A KEGG organism pathway
Organism: Chitinophaga caeni (Prokaryotes > Bacteria > Bacteroidota > Chitinophaga)
The steps and any description are KEGG's general ones. This genome's genes are matched to them by orthology.

Reaction sequence 1
1. Pyruvate => (S)-2-Acetolactate. (S)-2-Acetolactate + CO2 <=> 2 Pyruvate (R00226, EC 2.2.1.6). Catalysed by acetolactate synthase I/II/III large subunit: ilvB (COR50_10955); acetolactate synthase I/III small subunit: ilvN (COR50_10960).
2. (S)-2-Acetolactate <=> 3-Hydroxy-3-methyl-2-oxobutanoic acid (R05071, EC 1.1.1.86). Catalysed by ketol-acid reductoisomerase: ilvC (COR50_10965).
3. 3-Hydroxy-3-methyl-2-oxobutanoic acid => (R)-2,3-Dihydroxy-3-methylbutanoate. (R)-2,3-Dihydroxy-3-methylbutanoate + NADP+ <=> 3-Hydroxy-3-methyl-2-oxobutanoic acid + NADPH + H+ (R04440, EC 1.1.1.86). Catalysed by ketol-acid reductoisomerase: ilvC.
- Alternative to steps 2-3: (S)-2-Acetolactate => (R)-2,3-Dihydroxy-3-methylbutanoate. (R)-2,3-Dihydroxy-3-methylbutanoate + NADP+ <=> (S)-2-Acetolactate + NADPH + H+ (R04439, EC 1.1.1.86). Catalysed by ketol-acid reductoisomerase: ilvC.
4. (R)-2,3-Dihydroxy-3-methylbutanoate => 3-Methyl-2-oxobutanoic acid. (R)-2,3-Dihydroxy-3-methylbutanoate <=> 3-Methyl-2-oxobutanoic acid + H2O (R04441, EC 4.2.1.9). Catalysed by dihydroxy-acid dehydratase: ilvD (COR50_10950).
5. 3-Methyl-2-oxobutanoic acid <=> L-Valine. L-Valine + 2-Oxoglutarate <=> 3-Methyl-2-oxobutanoic acid + L-Glutamate (R01214, EC 2.6.1.42). Catalysed by branched-chain amino acid aminotransferase: COR50_09660, COR50_10945.
6. New starting compound: 2-Oxobutanoate => (S)-2-Aceto-2-hydroxybutanoate. Pyruvate + 2-Oxobutanoate <=> (S)-2-Aceto-2-hydroxybutanoate + CO2 (R08648, EC 2.2.1.6). Catalysed by acetolactate synthase I/II/III large subunit: ilvB; acetolactate synthase I/III small subunit: ilvN.
7. (S)-2-Aceto-2-hydroxybutanoate <=> (R)-3-Hydroxy-3-methyl-2-oxopentanoate (R05069, EC 1.1.1.86). Catalysed by ketol-acid reductoisomerase: ilvC.
8. (R)-3-Hydroxy-3-methyl-2-oxopentanoate => (R)-2,3-Dihydroxy-3-methylpentanoate. (R)-2,3-Dihydroxy-3-methylpentanoate + NADP+ <=> (R)-3-Hydroxy-3-methyl-2-oxopentanoate + NADPH + H+ (R05068, EC 1.1.1.86). Catalysed by ketol-acid reductoisomerase: ilvC.
9. (R)-2,3-Dihydroxy-3-methylpentanoate => (S)-3-Methyl-2-oxopentanoic acid. (R)-2,3-Dihydroxy-3-methylpentanoate <=> (S)-3-Methyl-2-oxopentanoic acid + H2O (R05070, EC 4.2.1.9). Catalysed by dihydroxy-acid dehydratase: ilvD.
10. (S)-3-Methyl-2-oxopentanoic acid <=> L-Isoleucine. L-Isoleucine + 2-Oxoglutarate <=> (S)-3-Methyl-2-oxopentanoic acid + L-Glutamate (R02199, EC 2.6.1.42). Catalysed by branched-chain amino acid aminotransferase: COR50_09660, COR50_10945.

Reaction sequence 2
1. Oxaloacetate + Acetyl-CoA => Citrate. Citrate + CoA <=> Acetyl-CoA + H2O + Oxaloacetate (R00351, EC 2.3.3.1). Catalysed by citrate synthase: COR50_09200.
2. Citrate => Isocitrate. Citrate <=> cis-Aconitate + H2O (R01325, EC 4.2.1.3). Catalysed by aconitate hydratase A / 2-methylisocitrate dehydratase: COR50_12385. Then: Isocitrate <=> cis-Aconitate + H2O (R01900, EC 4.2.1.3). Catalysed by aconitate hydratase A / 2-methylisocitrate dehydratase: COR50_12385. Alternatively: Citrate <=> Isocitrate (R01324, EC 4.2.1.3). Catalysed by aconitate hydratase A / 2-methylisocitrate dehydratase: COR50_12385.
3. Isocitrate => 2-Oxoglutarate. Isocitrate + NADP+ <=> Oxalosuccinate + NADPH + H+ (R01899, EC 1.1.1.42). Catalysed by isocitrate dehydrogenase: COR50_21860, COR50_21865. Then: Oxalosuccinate <=> 2-Oxoglutarate + CO2 (R00268, EC 1.1.1.42). Catalysed by isocitrate dehydrogenase: COR50_21860, COR50_21865. Alternatively: Isocitrate + NADP+ <=> 2-Oxoglutarate + CO2 + NADPH + H+ (R00267, EC 1.1.1.42). Catalysed by isocitrate dehydrogenase: COR50_21860, COR50_21865.

Reaction sequence 3
1. 3-Methyl-2-oxobutanoic acid + Acetyl-CoA => alpha-Isopropylmalate. alpha-Isopropylmalate + CoA <=> Acetyl-CoA + 3-Methyl-2-oxobutanoic acid + H2O (R01213, EC 2.3.3.13). Catalysed by 2-isopropylmalate synthase: COR50_21205.
2. alpha-Isopropylmalate => (2R,3S)-3-Isopropylmalate. alpha-Isopropylmalate <=> 2-Isopropylmaleate + H2O (R03968, EC 4.2.1.33). Catalysed by 3-isopropylmalate/(R)-2-methylmalate dehydratase large subunit: leuC (COR50_21185); 3-isopropylmalate/(R)-2-methylmalate dehydratase small subunit: leuD (COR50_21195). Then: (2R,3S)-3-Isopropylmalate <=> 2-Isopropylmaleate + H2O (R04001, EC 4.2.1.33). Catalysed by 3-isopropylmalate/(R)-2-methylmalate dehydratase large subunit: leuC; 3-isopropylmalate/(R)-2-methylmalate dehydratase small subunit: leuD.
3. (2R,3S)-3-Isopropylmalate => 4-Methyl-2-oxopentanoate. (2R,3S)-3-Isopropylmalate + NAD+ <=> (2S)-2-Isopropyl-3-oxosuccinate + NADH + H+ (R04426, EC 1.1.1.85). Catalysed by 3-isopropylmalate dehydrogenase: leuB (COR50_21200). Then: 4-Methyl-2-oxopentanoate + CO2 <=> (2S)-2-Isopropyl-3-oxosuccinate (R01652). Non-enzymatic.

Reaction sequence 4 (genes listed for only part of it)
1. L-Glutamate => N-Acetyl-L-glutamate. Reaction R00259. No gene is listed for this step.
2. N-Acetyl-L-glutamate => N-Acetyl-L-glutamate 5-phosphate. ATP + N-Acetyl-L-glutamate <=> ADP + N-Acetyl-L-glutamate 5-phosphate (R02649, EC 2.7.2.8). Catalysed by acetylglutamate kinase: argB (COR50_21480).
3. N-Acetyl-L-glutamate 5-phosphate => N-Acetyl-L-glutamate 5-semialdehyde. N-Acetyl-L-glutamate 5-semialdehyde + Orthophosphate + NADP+ <=> N-Acetyl-L-glutamate 5-phosphate + NADPH + H+ (R03443, EC 1.2.1.38). Catalysed by N-acetyl-gamma-glutamyl-phosphate reductase: COR50_21495.
4. N-Acetyl-L-glutamate 5-semialdehyde => N-Acetylornithine. N-Acetylornithine + 2-Oxoglutarate <=> N-Acetyl-L-glutamate 5-semialdehyde + L-Glutamate (R02283, EC 2.6.1.11). Catalysed by acetylornithine/N-succinyldiaminopimelate aminotransferase: COR50_21490.
5. N-Acetylornithine => L-Ornithine. Reaction R00669 or R02282. No gene is listed for this step.

Reaction sequence 5 (genes listed for only part of it)
1. Pyruvate => (R)-2-Methylmalate. Reaction R07399. No gene is listed for this step.
2. (R)-2-Methylmalate => 2-Methylmaleate. (R)-2-Methylmalate <=> 2-Methylmaleate + H2O (R03896, EC 4.2.1.35). Catalysed by 3-isopropylmalate/(R)-2-methylmalate dehydratase large subunit: leuC; 3-isopropylmalate/(R)-2-methylmalate dehydratase small subunit: leuD.
3. 2-Methylmaleate => D-erythro-3-Methylmalate. 2-Methylmaleate + H2O <=> D-erythro-3-Methylmalate (R03898, EC 4.2.1.35). Catalysed by 3-isopropylmalate/(R)-2-methylmalate dehydratase large subunit: leuC; 3-isopropylmalate/(R)-2-methylmalate dehydratase small subunit: leuD.
4. D-erythro-3-Methylmalate => 2-Oxobutanoate. 2-Oxobutanoate + CO2 + NADH + H+ <=> D-erythro-3-Methylmalate + NAD+ (R00994, EC 1.1.1.85). Catalysed by 3-isopropylmalate dehydrogenase: leuB.

Further reactions
- L-Aspartate => 4-Phospho-L-aspartate. ATP + L-Aspartate <=> ADP + 4-Phospho-L-aspartate (R00480, EC 2.7.2.4). Catalysed by aspartate kinase: COR50_00705, COR50_15730.
- 4-Phospho-L-aspartate => L-Aspartate 4-semialdehyde. L-Aspartate 4-semialdehyde + Orthophosphate + NADP+ <=> 4-Phospho-L-aspartate + NADPH + H+ (R02291, EC 1.2.1.11). Catalysed by aspartate-semialdehyde dehydrogenase: COR50_03925.
- Links 2-Oxoglutarate + L-Phenylalanine and L-Glutamate + Phenylpyruvate. L-Phenylalanine + 2-Oxoglutarate <=> Phenylpyruvate + L-Glutamate (R00694, EC 2.6.1.1). Catalysed by aspartate aminotransferase: COR50_04725, COR50_09875, COR50_12190.
- Links 2-Oxoglutarate + L-Tyrosine and L-Glutamate + 3-(4-Hydroxyphenyl)pyruvate. L-Tyrosine + 2-Oxoglutarate <=> 3-(4-Hydroxyphenyl)pyruvate + L-Glutamate (R00734, EC 2.6.1.1). Catalysed by aspartate aminotransferase: COR50_04725, COR50_09875, COR50_12190.
- 2-Oxoglutarate => Succinyl-CoA. 2 Reduced ferredoxin + Succinyl-CoA + CO2 + 2 H+ <=> 2 Oxidized ferredoxin + 2-Oxoglutarate + CoA (R01197, EC 1.2.7.11, 1.2.7.3). Catalysed by 2-oxoglutarate/2-oxoacid ferredoxin oxidoreductase subunit alpha: COR50_02595; 2-oxoglutarate/2-oxoacid ferredoxin oxidoreductase subunit beta: COR50_03445.
- 2-Oxoglutarate => Succinyl-CoA. 2-Oxoglutarate + CoA + NAD+ <=> Succinyl-CoA + CO2 + NADH + H+ (R08549, EC 1.2.1.105). Catalysed by 2-oxoglutarate dehydrogenase E1 component: COR50_00570; dihydrolipoyl dehydrogenase: lpdA (COR50_12065); 2-oxoglutarate dehydrogenase E2 component (dihydrolipoamide succinyltransferase): COR50_00565, COR50_12845.
- 2-Oxoadipate => Glutaryl-CoA. 2-Oxoadipate + CoA + NAD+ <=> Glutaryl-CoA + CO2 + NADH + H+ (R01933, EC 1.2.1.-). Catalysed by dihydrolipoyl dehydrogenase: lpdA; 2-oxoglutarate dehydrogenase E2 component (dihydrolipoamide succinyltransferase): COR50_00565, COR50_12845.
- Pyruvate => Acetyl-CoA. Pyruvate + CoA + NAD+ <=> Acetyl-CoA + CO2 + NADH + H+ (R00209, EC 1.2.1.104). Catalysed by pyruvate dehydrogenase E1 component subunit alpha: pdhA (COR50_16120); pyruvate dehydrogenase E1 component subunit beta: COR50_12680; dihydrolipoyl dehydrogenase: lpdA; pyruvate dehydrogenase E2 component (dihydrolipoyllysine-residue acetyltransferase): COR50_01530.
- Pyruvate => Acetyl-CoA. 2 Reduced ferredoxin + Acetyl-CoA + CO2 + 2 H+ <=> 2 Oxidized ferredoxin + Pyruvate + CoA (R01196, EC 1.2.7.11). Catalysed by 2-oxoglutarate/2-oxoacid ferredoxin oxidoreductase subunit alpha: COR50_02595; 2-oxoglutarate/2-oxoacid ferredoxin oxidoreductase subunit beta: COR50_03445.
- 3-Methyl-2-oxobutanoic acid => 2-Methylpropanoyl-CoA. 3-Methyl-2-oxobutanoic acid + CoA + NAD+ <=> 2-Methylpropanoyl-CoA + CO2 + NADH + H+ (R01210, EC 1.2.1.25). Catalysed by dihydrolipoyl dehydrogenase: lpdA; 2-oxoisovalerate dehydrogenase E1 component: COR50_09495.
- 2-Oxobutanoate <=> (S)-2-Aminobutanoate. (S)-2-Aminobutanoate + 2-Oxoglutarate <=> 2-Oxobutanoate + L-Glutamate (R10991, EC 2.6.1.42). Catalysed by branched-chain amino acid aminotransferase: COR50_09660, COR50_10945.
- (S)-3-Methyl-2-oxopentanoic acid => (S)-2-Methylbutanoyl-CoA. (S)-3-Methyl-2-oxopentanoic acid + CoA + NAD+ <=> (S)-2-Methylbutanoyl-CoA + CO2 + NADH + H+ (R03171, EC 1.2.1.25). Catalysed by dihydrolipoyl dehydrogenase: lpdA; 2-oxoisovalerate dehydrogenase E1 component: COR50_09495.
- Oxaloacetate <=> L-Aspartate. L-Aspartate + 2-Oxoglutarate <=> Oxaloacetate + L-Glutamate (R00355, EC 2.6.1.1). Catalysed by aspartate aminotransferase: COR50_04725, COR50_09875, COR50_12190.
- alpha-Isopropylmalate => (2R,3S)-3-Isopropylmalate. (2R,3S)-3-Isopropylmalate <=> alpha-Isopropylmalate (R10170, EC 4.2.1.33). Catalysed by 3-isopropylmalate/(R)-2-methylmalate dehydratase large subunit: leuC; 3-isopropylmalate/(R)-2-methylmalate dehydratase small subunit: leuD.
- (2R,3S)-3-Isopropylmalate => 4-Methyl-2-oxopentanoate. (2R,3S)-3-Isopropylmalate + NAD+ <=> 4-Methyl-2-oxopentanoate + CO2 + NADH + H+ (R10052, EC 1.1.1.85). Catalysed by 3-isopropylmalate dehydrogenase: leuB.
- 4-Methyl-2-oxopentanoate <=> L-Leucine. L-Leucine + 2-Oxoglutarate <=> 4-Methyl-2-oxopentanoate + L-Glutamate (R01090, EC 2.6.1.42). Catalysed by branched-chain amino acid aminotransferase: COR50_09660, COR50_10945.
- 4-Methyl-2-oxopentanoate => 3-Methylbutanoyl-CoA. 4-Methyl-2-oxopentanoate + CoA + NAD+ <=> 3-Methylbutanoyl-CoA + CO2 + NADH + H+ (R01651, EC 1.2.1.25). Catalysed by dihydrolipoyl dehydrogenase: lpdA; 2-oxoisovalerate dehydrogenase E1 component: COR50_09495.
- 2-(2'-Methylthio)ethylmalic acid <=> 3-(2'-Methylthio)ethylmalic acid (R08620, EC 4.2.1.170). Catalysed by 3-isopropylmalate/(R)-2-methylmalate dehydratase large subunit: leuC.
- Links 2-Oxo-5-methylthiopentanoic acid and Homomethionine. 2-Oxo-5-methylthiopentanoic acid + L-Amino acid <=> Homomethionine + 2-Oxo acid (R08622, EC 2.6.1.-). Catalysed by branched-chain amino acid aminotransferase: COR50_09660, COR50_10945.
- 2-(3'-Methylthio)propylmalic acid <=> 3-(3'-Methylthio)propylmalic acid (R08624, EC 4.2.1.170). Catalysed by 3-isopropylmalate/(R)-2-methylmalate dehydratase large subunit: leuC.
- Links 2-Oxo-6-methylthiohexanoic acid and Dihomomethionine. 2-Oxo-6-methylthiohexanoic acid + L-Amino acid <=> Dihomomethionine + 2-Oxo acid (R08626, EC 2.6.1.-). Catalysed by branched-chain amino acid aminotransferase: COR50_09660, COR50_10945.
- 2-(4'-Methylthio)butylmalic acid <=> 3-(4'-Methylthio)butylmalic acid (R08628, EC 4.2.1.170). Catalysed by 3-isopropylmalate/(R)-2-methylmalate dehydratase large subunit: leuC.
- 2-(5'-Methylthio)pentylmalic acid <=> 3-(5'-Methylthio)pentylmalic acid (R08634, EC 4.2.1.170). Catalysed by 3-isopropylmalate/(R)-2-methylmalate dehydratase large subunit: leuC.
- 2-(6'-Methylthio)hexylmalic acid <=> 3-(6'-Methylthio)hexylmalic acid (R08641, EC 4.2.1.170). Catalysed by 3-isopropylmalate/(R)-2-methylmalate dehydratase large subunit: leuC.
- 2-(7'-Methylthio)heptylmalic acid <=> 3-(7'-Methylthio)heptylmalic acid (R08645, EC 4.2.1.170). Catalysed by 3-isopropylmalate/(R)-2-methylmalate dehydratase large subunit: leuC.

This pathway is 2-Oxocarboxylic acid metabolism - Chitinophaga caeni.
KEGG pathway cbae01210
Class: Pathway map

Modules complete in this genome
- Valine/isoleucine biosynthesis, pyruvate => valine / 2-oxobutanoate => isoleucine (M00019)
- Citrate cycle, first carbon oxidation, oxaloacetate => 2-oxoglutarate (M00010)
- Citrate cycle, second carbon oxidation, 2-oxoglutarate => oxaloacetate (M00011)
- Leucine biosynthesis, 2-oxoisovalerate => 2-oxoisocaproate (M00432)
- Pyruvate oxidation, pyruvate => acetyl-CoA (M00307)
